A KEGG organism pathway
Organism: Actinobacillus arthritidis (Prokaryotes > Bacteria > other Gammaproteobacteria > Actinobacillus)
The steps and any description are KEGG's general ones. This genome's genes are matched to them by orthology.

## Reaction sequence 1 (genes listed for only part of it)
1) Pyruvate => (S)-2-Acetolactate. (S)-2-Acetolactate + CO2 <=> 2 Pyruvate (R00226, EC 2.2.1.6). Catalysed by acetolactate synthase I/II/III large subunit: ilvG (NYR89_06525); acetolactate synthase I/III small subunit: ilvN (NYR89_03005); acetolactate synthase II small subunit: ilvM (NYR89_06530).
2) (S)-2-Acetolactate => 3-Hydroxy-3-methyl-2-oxobutanoic acid. Reaction R05071. No gene is listed for this step.
3) 3-Hydroxy-3-methyl-2-oxobutanoic acid => (R)-2,3-Dihydroxy-3-methylbutanoate. Reaction R04440. No gene is listed for this step.
4) (R)-2,3-Dihydroxy-3-methylbutanoate => 3-Methyl-2-oxobutanoic acid. (R)-2,3-Dihydroxy-3-methylbutanoate <=> 3-Methyl-2-oxobutanoic acid + H2O (R04441, EC 4.2.1.9). Catalysed by dihydroxy-acid dehydratase: ilvD (NYR89_06535).
5) 3-Methyl-2-oxobutanoic acid <=> L-Valine. L-Valine + 2-Oxoglutarate <=> 3-Methyl-2-oxobutanoic acid + L-Glutamate (R01214, EC 2.6.1.42). Catalysed by branched-chain amino acid aminotransferase: NYR89_06455.
6) New starting compound: 2-Oxobutanoate => (S)-2-Aceto-2-hydroxybutanoate. Pyruvate + 2-Oxobutanoate <=> (S)-2-Aceto-2-hydroxybutanoate + CO2 (R08648, EC 2.2.1.6). Catalysed by acetolactate synthase I/II/III large subunit: ilvG; acetolactate synthase I/III small subunit: ilvN; acetolactate synthase II small subunit: ilvM.
7) (S)-2-Aceto-2-hydroxybutanoate => (R)-3-Hydroxy-3-methyl-2-oxopentanoate. Reaction R05069. No gene is listed for this step.
8) (R)-3-Hydroxy-3-methyl-2-oxopentanoate => (R)-2,3-Dihydroxy-3-methylpentanoate. Reaction R05068. No gene is listed for this step.
9) (R)-2,3-Dihydroxy-3-methylpentanoate => (S)-3-Methyl-2-oxopentanoic acid. (R)-2,3-Dihydroxy-3-methylpentanoate <=> (S)-3-Methyl-2-oxopentanoic acid + H2O (R05070, EC 4.2.1.9). Catalysed by dihydroxy-acid dehydratase: ilvD.
10) (S)-3-Methyl-2-oxopentanoic acid <=> L-Isoleucine. L-Isoleucine + 2-Oxoglutarate <=> (S)-3-Methyl-2-oxopentanoic acid + L-Glutamate (R02199, EC 2.6.1.42). Catalysed by branched-chain amino acid aminotransferase: NYR89_06455.

## Reaction sequence 2 (genes listed for only part of it)
1) L-Aspartate => 4-Phospho-L-aspartate. ATP + L-Aspartate <=> ADP + 4-Phospho-L-aspartate (R00480, EC 2.7.2.4). Catalysed by aspartate kinase: lysC (NYR89_03870).
2) 4-Phospho-L-aspartate => L-Aspartate 4-semialdehyde. L-Aspartate 4-semialdehyde + Orthophosphate + NADP+ <=> 4-Phospho-L-aspartate + NADPH + H+ (R02291, EC 1.2.1.11). Catalysed by aspartate-semialdehyde dehydrogenase: asd (NYR89_00025).
3) L-Aspartate 4-semialdehyde => L-2,4-Diaminobutanoate. L-Glutamate + L-Aspartate 4-semialdehyde <=> 2-Oxoglutarate + L-2,4-Diaminobutanoate (R06977, EC 2.6.1.76). Catalysed by diaminobutyrate-2-oxoglutarate transaminase: NYR89_07270.
4) L-2,4-Diaminobutanoate => N(gamma)-Acetyldiaminobutyrate. Reaction R06978. No gene is listed for this step.
5) N(gamma)-Acetyldiaminobutyrate => Ectoine. Reaction R06979. No gene is listed for this step.

## Further reactions
  N-Acetyl-L-glutamate => N-Acetyl-L-glutamate 5-phosphate. ATP + N-Acetyl-L-glutamate <=> ADP + N-Acetyl-L-glutamate 5-phosphate (R02649, EC 2.7.2.8). Catalysed by acetylglutamate kinase: argB (NYR89_05700).
  N-Acetyl-L-glutamate 5-phosphate => N-Acetyl-L-glutamate 5-semialdehyde. N-Acetyl-L-glutamate 5-semialdehyde + Orthophosphate + NADP+ <=> N-Acetyl-L-glutamate 5-phosphate + NADPH + H+ (R03443, EC 1.2.1.38). Catalysed by N-acetyl-gamma-glutamyl-phosphate reductase: argC (NYR89_05705).
  (R)-2-Methylmalate => 2-Methylmaleate. (R)-2-Methylmalate <=> 2-Methylmaleate + H2O (R03896, EC 4.2.1.35). Catalysed by 3-isopropylmalate/(R)-2-methylmalate dehydratase small subunit: leuD (NYR89_00515).
  2-Methylmaleate => D-erythro-3-Methylmalate. 2-Methylmaleate + H2O <=> D-erythro-3-Methylmalate (R03898, EC 4.2.1.35). Catalysed by 3-isopropylmalate/(R)-2-methylmalate dehydratase small subunit: leuD.
  alpha-Isopropylmalate => 2-Isopropylmaleate. alpha-Isopropylmalate <=> 2-Isopropylmaleate + H2O (R03968, EC 4.2.1.33). Catalysed by 3-isopropylmalate/(R)-2-methylmalate dehydratase small subunit: leuD.
  2-Isopropylmaleate => (2R,3S)-3-Isopropylmalate. (2R,3S)-3-Isopropylmalate <=> 2-Isopropylmaleate + H2O (R04001, EC 4.2.1.33). Catalysed by 3-isopropylmalate/(R)-2-methylmalate dehydratase small subunit: leuD.
  2-Oxoglutarate <=> L-Glutamate. L-Alanine + 2-Oxoglutarate <=> Pyruvate + L-Glutamate (R00258, EC 2.6.1.2). Catalysed by alanine-synthesizing transaminase: NYR89_05845.
  Links 2-Oxoglutarate + L-Phenylalanine and L-Glutamate + Phenylpyruvate. L-Phenylalanine + 2-Oxoglutarate <=> Phenylpyruvate + L-Glutamate (R00694, EC 2.6.1.1). Catalysed by aspartate aminotransferase: NYR89_03620.
  Links 2-Oxoglutarate + L-Tyrosine and L-Glutamate + 3-(4-Hydroxyphenyl)pyruvate. L-Tyrosine + 2-Oxoglutarate <=> 3-(4-Hydroxyphenyl)pyruvate + L-Glutamate (R00734, EC 2.6.1.1). Catalysed by aspartate aminotransferase: NYR89_03620.
  2-Oxoglutarate => Succinyl-CoA. 2-Oxoglutarate + CoA + NAD+ <=> Succinyl-CoA + CO2 + NADH + H+ (R08549, EC 1.2.1.105). Catalysed by 2-oxoglutarate dehydrogenase E1 component: sucA (NYR89_04480); 2-oxoglutarate dehydrogenase E2 component (dihydrolipoamide succinyltransferase): odhB (NYR89_04485).
  2-Oxoadipate => Glutaryl-CoA. 2-Oxoadipate + CoA + NAD+ <=> Glutaryl-CoA + CO2 + NADH + H+ (R01933, EC 1.2.1.-). Catalysed by 2-oxoglutarate dehydrogenase E2 component (dihydrolipoamide succinyltransferase): odhB.
  Pyruvate => Acetyl-CoA. Pyruvate + CoA + NAD+ <=> Acetyl-CoA + CO2 + NADH + H+ (R00209, EC 1.2.1.104). Catalysed by pyruvate dehydrogenase E1 component: aceE (NYR89_04055).
  2-Oxobutanoate <=> (S)-2-Aminobutanoate. (S)-2-Aminobutanoate + 2-Oxoglutarate <=> 2-Oxobutanoate + L-Glutamate (R10991, EC 2.6.1.42). Catalysed by branched-chain amino acid aminotransferase: NYR89_06455.
  Oxaloacetate <=> L-Aspartate. L-Aspartate + 2-Oxoglutarate <=> Oxaloacetate + L-Glutamate (R00355, EC 2.6.1.1). Catalysed by aspartate aminotransferase: NYR89_03620.
  alpha-Isopropylmalate => (2R,3S)-3-Isopropylmalate. (2R,3S)-3-Isopropylmalate <=> alpha-Isopropylmalate (R10170, EC 4.2.1.33). Catalysed by 3-isopropylmalate/(R)-2-methylmalate dehydratase small subunit: leuD.
  4-Methyl-2-oxopentanoate <=> L-Leucine. L-Leucine + 2-Oxoglutarate <=> 4-Methyl-2-oxopentanoate + L-Glutamate (R01090, EC 2.6.1.42). Catalysed by branched-chain amino acid aminotransferase: NYR89_06455.
  Links 2-Oxo-5-methylthiopentanoic acid and Homomethionine. 2-Oxo-5-methylthiopentanoic acid + L-Amino acid <=> Homomethionine + 2-Oxo acid (R08622, EC 2.6.1.-). Catalysed by branched-chain amino acid aminotransferase: NYR89_06455.
  Links 2-Oxo-6-methylthiohexanoic acid and Dihomomethionine. 2-Oxo-6-methylthiohexanoic acid + L-Amino acid <=> Dihomomethionine + 2-Oxo acid (R08626, EC 2.6.1.-). Catalysed by branched-chain amino acid aminotransferase: NYR89_06455.

Name of this pathway: 2-Oxocarboxylic acid metabolism - Actinobacillus arthritidis
KEGG pathway aart01210
Class: Pathway map
